Mus musculus (SchroederLabWSU/ecMMU1868-TPS): Chondroitin synthesis (part 2 of 2)
Organism: Mus musculus
106 reactions and 41 genes.

54. Uridine diphosphoacetylgalactosamine-chondroitin acetylgalactosaminyltransferase II, Golgi (GALNACT4g_EXP_1)
   Chondroitin Sulfate D (GlcNac6S-Glca2S), Precursor 3 [Golgi] + 26.8211 prot_D6RFA4 [cytoplasm] + 223.978 prot_Q6ZQ11 [cytoplasm] + Uridine-5'-Diphosphate-N-Acetyl-Alpha-D-Glucosamine [Golgi] → Chondroitin Sulfate D (GlcNac6S-Glca2S), Precursor 4 [Golgi] + H+ [Golgi] + Uridine Diphosphate [Golgi]
   Genes: Chpf and Chsy1

55. Chondroitin 6-sulfotransferase, Golgi apparatus (S6T21g_EXP_1)
   Chondroitin Sulfate D (GlcNac6S-Glca2S), Precursor 4 [Golgi] + 3'-Phosphoadenylyl Sulfate [Golgi] + 58147.6 prot_O88199 [cytoplasm] → Chondroitin Sulfate D (GlcNac6S-Glca2S), Precursor 5 [Golgi] + H+ [Golgi] + Adenosine 3,5-Bismonophosphate [Golgi]
   Genes: Chst3

56. Chondroitin 2-sulfotransferase, Golgi (S2T2g)
   Chondroitin Sulfate D (GlcNac6S-Glca2S), Precursor 5 [Golgi] + 3'-Phosphoadenylyl Sulfate [Golgi] + 0.806467 prot_Q3TRA2 [cytoplasm] → Chondroitin Sulfate D (GlcNac6S-Glca2S) Proteoglycan [Golgi] + H+ [Golgi] + Adenosine 3,5-Bismonophosphate [Golgi]
   Genes: Ust

57. Chondroitin 6-sulfotransferase, Golgi apparatus (S6T21g_EXP_2)
   Chondroitin Sulfate D (GlcNac6S-Glca2S), Precursor 4 [Golgi] + 3'-Phosphoadenylyl Sulfate [Golgi] + 173.467 prot_Q9EP78 [cytoplasm] → Chondroitin Sulfate D (GlcNac6S-Glca2S), Precursor 5 [Golgi] + H+ [Golgi] + Adenosine 3,5-Bismonophosphate [Golgi]
   Genes: Chst7

58. Uridine diphosphoacetylgalactosamine-chondroitin acetylgalactosaminyltransferase II, Golgi (GALNACT4g_EXP_2)
   Chondroitin Sulfate D (GlcNac6S-Glca2S), Precursor 3 [Golgi] + 245.341 prot_Q5DTK1 [cytoplasm] + Uridine-5'-Diphosphate-N-Acetyl-Alpha-D-Glucosamine [Golgi] → Chondroitin Sulfate D (GlcNac6S-Glca2S), Precursor 4 [Golgi] + H+ [Golgi] + Uridine Diphosphate [Golgi]
   Genes: Chsy3

59. Uridine diphosphoacetylgalactosamine-chondroitin acetylgalactosaminyltransferase II, Golgi (GALNACT4g_EXP_3)
   Chondroitin Sulfate D (GlcNac6S-Glca2S), Precursor 3 [Golgi] + 217.118 prot_Q8C1F4 [cytoplasm] + Uridine-5'-Diphosphate-N-Acetyl-Alpha-D-Glucosamine [Golgi] → Chondroitin Sulfate D (GlcNac6S-Glca2S), Precursor 4 [Golgi] + H+ [Golgi] + Uridine Diphosphate [Golgi]
   Genes: Csgalnact2

60. Uridine diphosphoacetylgalactosamine-chondroitin acetylgalactosaminyltransferase II, Golgi (GALNACT4g_EXP_4)
   Chondroitin Sulfate D (GlcNac6S-Glca2S), Precursor 3 [Golgi] + 211.517 prot_Q8BJQ9 [cytoplasm] + Uridine-5'-Diphosphate-N-Acetyl-Alpha-D-Glucosamine [Golgi] → Chondroitin Sulfate D (GlcNac6S-Glca2S), Precursor 4 [Golgi] + H+ [Golgi] + Uridine Diphosphate [Golgi]
   Genes: Csgalnact1

61. Chondroitin glucuronyltransferase II, Golgi apparatus (GLCAT4g_EXP_2)
   Chondroitin Sulfate D (GlcNac6S-Glca2S) Precursor 2 [Golgi] + 26.8211 prot_D6RFA4 [cytoplasm] + 223.978 prot_Q6ZQ11 [cytoplasm] + Uridine-5'-Diphosphate-Glucuronate [Golgi] → Chondroitin Sulfate D (GlcNac6S-Glca2S), Precursor 3 [Golgi] + H+ [Golgi] + Uridine Diphosphate [Golgi]
   Genes: Chpf and Chsy1

62. Chondroitin glucuronyltransferase II, Golgi apparatus (GLCAT4g_EXP_3)
   Chondroitin Sulfate D (GlcNac6S-Glca2S) Precursor 2 [Golgi] + 245.341 prot_Q5DTK1 [cytoplasm] + Uridine-5'-Diphosphate-Glucuronate [Golgi] → Chondroitin Sulfate D (GlcNac6S-Glca2S), Precursor 3 [Golgi] + H+ [Golgi] + Uridine Diphosphate [Golgi]
   Genes: Chsy3

63. Chondroitin 4-sulfotransferase, Golgi apparatus (S4T4g)
   Chondroitin Sulfate C (GalNac6S-Glca) And D (GlcNac6S-Glca2S), Precursor 1 [Golgi] + 2 3'-Phosphoadenylyl Sulfate [Golgi] + 0.910841 prot_standard [cytoplasm] → Chondroitin Sulfate E (GalNac4,6Dis-Glca), Precursor 2 [Golgi] + 2 H+ [Golgi] + 2 Adenosine 3,5-Bismonophosphate [Golgi]

64. Chondroitin 6-sulfotransferase, Golgi apparatus (S6T19g_EXP_2)
   Chondroitin Sulfate Precursor (GalNac-Glca-(Gal)2-Xyl-L-Ser (Protein)) [Golgi] + 2 3'-Phosphoadenylyl Sulfate [Golgi] + 173.467 prot_Q9EP78 [cytoplasm] → Chondroitin Sulfate C (GalNac6S-Glca) And D (GlcNac6S-Glca2S), Precursor 1 [Golgi] + 2 H+ [Golgi] + 2 Adenosine 3,5-Bismonophosphate [Golgi]
   Genes: Chst7

65. UDPGal-chondroitin acetylgalactosaminyltransferase I, Golgi (GALNACT1g_EXP_2)
   Chondroitin Sulfate/Heparan Sulfate Linkage Region (Glca-(Gal)2-Xyl-L-Ser (Protein)) [Golgi] + 217.118 prot_Q8C1F4 [cytoplasm] + Uridine-5'-Diphosphate-N-Acetyl-D-Galactosamine [Golgi] → Chondroitin Sulfate Precursor (GalNac-Glca-(Gal)2-Xyl-L-Ser (Protein)) [Golgi] + H+ [Golgi] + Uridine Diphosphate [Golgi]
   Genes: Csgalnact2

66. Alpha-N-acetylglucosaminyltransferase I, Golgi apparatus (GLCNACT1g_EXP_1)
   Chondroitin Sulfate/Heparan Sulfate Linkage Region (Glca-(Gal)2-Xyl-L-Ser (Protein)) [Golgi] + 328.479 prot_Q3UUW7 [cytoplasm] + Uridine-5'-Diphosphate-N-Acetyl-Alpha-D-Glucosamine [Golgi] → H+ [Golgi] + Heparan Sulfate, Precursor 1 [Golgi] + Uridine Diphosphate [Golgi]
   Genes: Extl3

67. Heparan glucuronyltransferase II (GLCAT6g)
   Heparan Sulfate, Precursor 1 [Golgi] + 0.145145 prot_D6RE56 [cytoplasm] + 0.638592 prot_Q8BUJ1 [cytoplasm] + Uridine-5'-Diphosphate-Glucuronate [Golgi] → H+ [Golgi] + Heparan Sulfate, Precursor 2 [Golgi] + Uridine Diphosphate [Golgi]
   Genes: Ext1 and Ext2

68. Alpha-N-acetylglucosaminyltransferase II (GLCNACT2g_EXP_1)
   Heparan Sulfate, Precursor 2 [Golgi] + 16.8715 prot_D6RE56 [cytoplasm] + 74.2292 prot_Q8BUJ1 [cytoplasm] + Uridine-5'-Diphosphate-N-Acetyl-Alpha-D-Glucosamine [Golgi] → H+ [Golgi] + GlcNac-Glca-GlcNac-Glca-Gal-Gal-Xyl-L-Ser (Protein) [Golgi] + Uridine Diphosphate [Golgi]
   Genes: Ext1 and Ext2

69. Heparan glucuronyltransferase II (GLCAT7g)
   GlcNac-Glca-GlcNac-Glca-Gal-Gal-Xyl-L-Ser (Protein) [Golgi] + 0.145145 prot_D6RE56 [cytoplasm] + 0.638592 prot_Q8BUJ1 [cytoplasm] + Uridine-5'-Diphosphate-Glucuronate [Golgi] → H+ [Golgi] + Glca-GlcNac-Glca-GlcNac-Glca-Gal-Gal-Xyl-L-Ser (Protein) [Golgi] + Uridine Diphosphate [Golgi]
   Genes: Ext1 and Ext2

70. Alpha-N-acetylglucosaminyltransferase II (GLCNACT3g_EXP_1)
   Glca-GlcNac-Glca-GlcNac-Glca-Gal-Gal-Xyl-L-Ser (Protein) [Golgi] + 16.8715 prot_D6RE56 [cytoplasm] + 74.2292 prot_Q8BUJ1 [cytoplasm] + Uridine-5'-Diphosphate-N-Acetyl-Alpha-D-Glucosamine [Golgi] → H+ [Golgi] + (GlcNac-Glca)2-GlcNac-Glca-Gal-Gal-Xyl-L-Ser (Protein) [Golgi] + Uridine Diphosphate [Golgi]
   Genes: Ext1 and Ext2

71. Heparan glucuronyltransferase II (GLCAT8g)
   (GlcNac-Glca)2-GlcNac-Glca-Gal-Gal-Xyl-L-Ser (Protein) [Golgi] + 0.145145 prot_D6RE56 [cytoplasm] + 0.638592 prot_Q8BUJ1 [cytoplasm] + Uridine-5'-Diphosphate-Glucuronate [Golgi] → H+ [Golgi] + Glca-(GlcNac-Glca)2-GlcNac-Glca-Gal-Gal-Xyl-L-Ser (Protein) [Golgi] + Uridine Diphosphate [Golgi]
   Genes: Ext1 and Ext2

72. Alpha-N-acetylglucosaminyltransferase II (GLCNACT4g_EXP_1)
   Glca-(GlcNac-Glca)2-GlcNac-Glca-Gal-Gal-Xyl-L-Ser (Protein) [Golgi] + 16.8715 prot_D6RE56 [cytoplasm] + 74.2292 prot_Q8BUJ1 [cytoplasm] + Uridine-5'-Diphosphate-N-Acetyl-Alpha-D-Glucosamine [Golgi] → H+ [Golgi] + (GlcNac-Glca)3-GlcNac-Glca-Gal-Gal-Xyl-L-Ser (Protein) [Golgi] + Uridine Diphosphate [Golgi]
   Genes: Ext1 and Ext2

73. Heparan glucuronyltransferase II (GLCAT9g)
   (GlcNac-Glca)3-GlcNac-Glca-Gal-Gal-Xyl-L-Ser (Protein) [Golgi] + 0.145145 prot_D6RE56 [cytoplasm] + 0.638592 prot_Q8BUJ1 [cytoplasm] + Uridine-5'-Diphosphate-Glucuronate [Golgi] → H+ [Golgi] + Glca-(GlcNac-Glca)3-GlcNac-Glca-Gal-Gal-Xyl-L-Ser (Protein) [Golgi] + Uridine Diphosphate [Golgi]
   Genes: Ext1 and Ext2

74. Alpha-N-acetylglucosaminyltransferase II (GLCNACT5g_EXP_1)
   Glca-(GlcNac-Glca)3-GlcNac-Glca-Gal-Gal-Xyl-L-Ser (Protein) [Golgi] + 16.8715 prot_D6RE56 [cytoplasm] + 74.2292 prot_Q8BUJ1 [cytoplasm] + Uridine-5'-Diphosphate-N-Acetyl-Alpha-D-Glucosamine [Golgi] → H+ [Golgi] + (GlcNac-Glca)4-GlcNac-Glca-Gal-Gal-Xyl-L-Ser (Protein) [Golgi] + Uridine Diphosphate [Golgi]
   Genes: Ext1 and Ext2

75. GlcNAc N-deacetylase / N-sulfotransferase (GLCNACDASg_EXP_1)
   4 H2O [Golgi] + (GlcNac-Glca)4-GlcNac-Glca-Gal-Gal-Xyl-L-Ser (Protein) [Golgi] + 4 3'-Phosphoadenylyl Sulfate [Golgi] + 8.86906 prot_Q9EQW8 [cytoplasm] → 4 Acetate [Golgi] + 4 H+ [Golgi] + (Glcn2S-Glca)4-GlcNac-Glca-Gal-Gal-Xyl-L-Ser (Protein) [Golgi] + 4 Adenosine 3,5-Bismonophosphate [Golgi]
   Genes: Ndst4

76. Heparosan-N-sulfate-glucuronate 5-epimerase (GLCAE2g)
   (Glcn2S-Glca)4-GlcNac-Glca-Gal-Gal-Xyl-L-Ser (Protein) [Golgi] + 0.0314019 prot_Q9EPS3 [cytoplasm] → (Glcn2S-Idoa-Glcn2S-Glca)2-GlcNac-Glca-Gal-Gal-Xyl-L-Ser (Protein) [Golgi]
   Genes: Glce

77. Uronyl 2-sulfotransferase, Golgi (S2T4g)
   (Glcn2S-Idoa-Glcn2S-Glca)2-GlcNac-Glca-Gal-Gal-Xyl-L-Ser (Protein) [Golgi] + 2 3'-Phosphoadenylyl Sulfate [Golgi] + 0.0132133 prot_E0CYX6 [cytoplasm] → 2 H+ [Golgi] + Glcn2S-Idoa-Glcn2S-Glca2S-Glcn2S-Idoa2S-Glcn2S-Glca-GlcNac-Glca-Gal-Gal-Xyl-L-Ser (Protein) [Golgi] + 2 Adenosine 3,5-Bismonophosphate [Golgi]
   Genes: Hs2st1

78. Heparan sulfate 6-sulfotransferase, Golgi apparatus (S6T25g_EXP_1)
   Glcn2S-Idoa-Glcn2S-Glca2S-Glcn2S-Idoa2S-Glcn2S-Glca-GlcNac-Glca-Gal-Gal-Xyl-L-Ser (Protein) [Golgi] + 3 3'-Phosphoadenylyl Sulfate [Golgi] + 3.26781 prot_Q149R8 [cytoplasm] → 3 H+ [Golgi] + Glcn2S-Idoa-Glcn2,6Dis-Glca2S-Glcn2,6Dis-Idoa2S-Glcn2,6Dis-Glca-GlcNac-Glca-Gal-Gal-Xyl-L-Ser (Protein) [Golgi] + 3 Adenosine 3,5-Bismonophosphate [Golgi]
   Genes: Hs6st3

79. Heparin-glucosamine 3-O-sulfotransferase (S3T1g_EXP_1)
   Glcn2S-Idoa-Glcn2,6Dis-Glca2S-Glcn2,6Dis-Idoa2S-Glcn2,6Dis-Glca-GlcNac-Glca-Gal-Gal-Xyl-L-Ser (Protein) [Golgi] + 3'-Phosphoadenylyl Sulfate [Golgi] + 15.7757 prot_D3YZM3 [cytoplasm] → H+ [Golgi] + Heparan Sulfate, Precursor 14 [Golgi] + Adenosine 3,5-Bismonophosphate [Golgi]
   Genes: Hs3st1

80. Heparin-glucosamine 3-O-sulfotransferase (S3T2g_EXP_1)
   Heparan Sulfate, Precursor 14 [Golgi] + 3'-Phosphoadenylyl Sulfate [Golgi] + 7.48495 prot_Q673U1 [cytoplasm] → H+ [Golgi] + Heparan Sulfate, Precursor 15 [Golgi] + Adenosine 3,5-Bismonophosphate [Golgi]
   Genes: Hs3st2

81. Heparin-glucosamine 3-O-sulfotransferase (S3T3g_EXP_1)
   Heparan Sulfate, Precursor 15 [Golgi] + 3'-Phosphoadenylyl Sulfate [Golgi] + 1.74984 prot_D3YVV6 [cytoplasm] → H+ [Golgi] + Heparan Sulfate Proteoglycan [Golgi] + Adenosine 3,5-Bismonophosphate [Golgi]
   Genes: Hs3st4

82. Heparin-glucosamine 3-O-sulfotransferase (S3T3g_EXP_2)
   Heparan Sulfate, Precursor 15 [Golgi] + 3'-Phosphoadenylyl Sulfate [Golgi] + 2.20751 prot_Q8BKN6 [cytoplasm] → H+ [Golgi] + Heparan Sulfate Proteoglycan [Golgi] + Adenosine 3,5-Bismonophosphate [Golgi]
   Genes: Hs3st3a1

83. Heparin-glucosamine 3-O-sulfotransferase (S3T3g_EXP_3)
   Heparan Sulfate, Precursor 15 [Golgi] + 3'-Phosphoadenylyl Sulfate [Golgi] + 0.358495 prot_Q9QZS6 [cytoplasm] → H+ [Golgi] + Heparan Sulfate Proteoglycan [Golgi] + Adenosine 3,5-Bismonophosphate [Golgi]
   Genes: Hs3st3b1

84. Heparin-glucosamine 3-O-sulfotransferase (S3T3g_EXP_4)
   Heparan Sulfate, Precursor 15 [Golgi] + 3'-Phosphoadenylyl Sulfate [Golgi] + 3.32663 prot_Q5GFD5 [cytoplasm] → H+ [Golgi] + Heparan Sulfate Proteoglycan [Golgi] + Adenosine 3,5-Bismonophosphate [Golgi]
   Genes: Hs3st6

85. Heparin-glucosamine 3-O-sulfotransferase (S3T2g_EXP_2)
   Heparan Sulfate, Precursor 14 [Golgi] + 3'-Phosphoadenylyl Sulfate [Golgi] + 1.74984 prot_D3YVV6 [cytoplasm] → H+ [Golgi] + Heparan Sulfate, Precursor 15 [Golgi] + Adenosine 3,5-Bismonophosphate [Golgi]
   Genes: Hs3st4

86. Heparin-glucosamine 3-O-sulfotransferase (S3T2g_EXP_3)
   Heparan Sulfate, Precursor 14 [Golgi] + 3'-Phosphoadenylyl Sulfate [Golgi] + 26.0653 prot_Q8BSL4 [cytoplasm] → H+ [Golgi] + Heparan Sulfate, Precursor 15 [Golgi] + Adenosine 3,5-Bismonophosphate [Golgi]
   Genes: Hs3st5

87. Heparin-glucosamine 3-O-sulfotransferase (S3T1g_EXP_2)
   Glcn2S-Idoa-Glcn2,6Dis-Glca2S-Glcn2,6Dis-Idoa2S-Glcn2,6Dis-Glca-GlcNac-Glca-Gal-Gal-Xyl-L-Ser (Protein) [Golgi] + 3'-Phosphoadenylyl Sulfate [Golgi] + 1.74984 prot_D3YVV6 [cytoplasm] → H+ [Golgi] + Heparan Sulfate, Precursor 14 [Golgi] + Adenosine 3,5-Bismonophosphate [Golgi]
   Genes: Hs3st4

88. Heparin-glucosamine 3-O-sulfotransferase (S3T1g_EXP_3)
   Glcn2S-Idoa-Glcn2,6Dis-Glca2S-Glcn2,6Dis-Idoa2S-Glcn2,6Dis-Glca-GlcNac-Glca-Gal-Gal-Xyl-L-Ser (Protein) [Golgi] + 3'-Phosphoadenylyl Sulfate [Golgi] + 26.0653 prot_Q8BSL4 [cytoplasm] → H+ [Golgi] + Heparan Sulfate, Precursor 14 [Golgi] + Adenosine 3,5-Bismonophosphate [Golgi]
   Genes: Hs3st5

89. Heparan sulfate 6-sulfotransferase, Golgi apparatus (S6T25g_EXP_2)
   Glcn2S-Idoa-Glcn2S-Glca2S-Glcn2S-Idoa2S-Glcn2S-Glca-GlcNac-Glca-Gal-Gal-Xyl-L-Ser (Protein) [Golgi] + 3 3'-Phosphoadenylyl Sulfate [Golgi] + 0.184283 prot_Q9QYK5 [cytoplasm] → 3 H+ [Golgi] + Glcn2S-Idoa-Glcn2,6Dis-Glca2S-Glcn2,6Dis-Idoa2S-Glcn2,6Dis-Glca-GlcNac-Glca-Gal-Gal-Xyl-L-Ser (Protein) [Golgi] + 3 Adenosine 3,5-Bismonophosphate [Golgi]
   Genes: Hs6st1

90. Heparan sulfate 6-sulfotransferase, Golgi apparatus (S6T25g_EXP_3)
   Glcn2S-Idoa-Glcn2S-Glca2S-Glcn2S-Idoa2S-Glcn2S-Glca-GlcNac-Glca-Gal-Gal-Xyl-L-Ser (Protein) [Golgi] + 3 3'-Phosphoadenylyl Sulfate [Golgi] + 3.2502 prot_Q80UW0 [cytoplasm] → 3 H+ [Golgi] + Glcn2S-Idoa-Glcn2,6Dis-Glca2S-Glcn2,6Dis-Idoa2S-Glcn2,6Dis-Glca-GlcNac-Glca-Gal-Gal-Xyl-L-Ser (Protein) [Golgi] + 3 Adenosine 3,5-Bismonophosphate [Golgi]
   Genes: Hs6st2

91. GlcNAc N-deacetylase / N-sulfotransferase (GLCNACDASg_EXP_2)
   4 H2O [Golgi] + (GlcNac-Glca)4-GlcNac-Glca-Gal-Gal-Xyl-L-Ser (Protein) [Golgi] + 4 3'-Phosphoadenylyl Sulfate [Golgi] + 8.87532 prot_Q3UHN9 [cytoplasm] → 4 Acetate [Golgi] + 4 H+ [Golgi] + (Glcn2S-Glca)4-GlcNac-Glca-Gal-Gal-Xyl-L-Ser (Protein) [Golgi] + 4 Adenosine 3,5-Bismonophosphate [Golgi]
   Genes: Ndst1

92. GlcNAc N-deacetylase / N-sulfotransferase (GLCNACDASg_EXP_3)
   4 H2O [Golgi] + (GlcNac-Glca)4-GlcNac-Glca-Gal-Gal-Xyl-L-Ser (Protein) [Golgi] + 4 3'-Phosphoadenylyl Sulfate [Golgi] + 8.90299 prot_Q9EQH7 [cytoplasm] → 4 Acetate [Golgi] + 4 H+ [Golgi] + (Glcn2S-Glca)4-GlcNac-Glca-Gal-Gal-Xyl-L-Ser (Protein) [Golgi] + 4 Adenosine 3,5-Bismonophosphate [Golgi]
   Genes: Ndst3

93. GlcNAc N-deacetylase / N-sulfotransferase (GLCNACDASg_EXP_4)
   4 H2O [Golgi] + (GlcNac-Glca)4-GlcNac-Glca-Gal-Gal-Xyl-L-Ser (Protein) [Golgi] + 4 3'-Phosphoadenylyl Sulfate [Golgi] + 8.91726 prot_P52850 [cytoplasm] → 4 Acetate [Golgi] + 4 H+ [Golgi] + (Glcn2S-Glca)4-GlcNac-Glca-Gal-Gal-Xyl-L-Ser (Protein) [Golgi] + 4 Adenosine 3,5-Bismonophosphate [Golgi]
   Genes: Ndst2

94. Alpha-N-acetylglucosaminyltransferase II (GLCNACT5g_EXP_2)
   Glca-(GlcNac-Glca)3-GlcNac-Glca-Gal-Gal-Xyl-L-Ser (Protein) [Golgi] + 328.479 prot_Q3UUW7 [cytoplasm] + Uridine-5'-Diphosphate-N-Acetyl-Alpha-D-Glucosamine [Golgi] → H+ [Golgi] + (GlcNac-Glca)4-GlcNac-Glca-Gal-Gal-Xyl-L-Ser (Protein) [Golgi] + Uridine Diphosphate [Golgi]
   Genes: Extl3

95. Alpha-N-acetylglucosaminyltransferase II (GLCNACT5g_EXP_3)
   Glca-(GlcNac-Glca)3-GlcNac-Glca-Gal-Gal-Xyl-L-Ser (Protein) [Golgi] + 256.976 prot_Q0VAW4 [cytoplasm] + Uridine-5'-Diphosphate-N-Acetyl-Alpha-D-Glucosamine [Golgi] → H+ [Golgi] + (GlcNac-Glca)4-GlcNac-Glca-Gal-Gal-Xyl-L-Ser (Protein) [Golgi] + Uridine Diphosphate [Golgi]
   Genes: Extl1

96. Alpha-N-acetylglucosaminyltransferase II (GLCNACT4g_EXP_2)
   Glca-(GlcNac-Glca)2-GlcNac-Glca-Gal-Gal-Xyl-L-Ser (Protein) [Golgi] + 328.479 prot_Q3UUW7 [cytoplasm] + Uridine-5'-Diphosphate-N-Acetyl-Alpha-D-Glucosamine [Golgi] → H+ [Golgi] + (GlcNac-Glca)3-GlcNac-Glca-Gal-Gal-Xyl-L-Ser (Protein) [Golgi] + Uridine Diphosphate [Golgi]
   Genes: Extl3

97. Alpha-N-acetylglucosaminyltransferase II (GLCNACT4g_EXP_3)
   Glca-(GlcNac-Glca)2-GlcNac-Glca-Gal-Gal-Xyl-L-Ser (Protein) [Golgi] + 256.976 prot_Q0VAW4 [cytoplasm] + Uridine-5'-Diphosphate-N-Acetyl-Alpha-D-Glucosamine [Golgi] → H+ [Golgi] + (GlcNac-Glca)3-GlcNac-Glca-Gal-Gal-Xyl-L-Ser (Protein) [Golgi] + Uridine Diphosphate [Golgi]
   Genes: Extl1

98. Alpha-N-acetylglucosaminyltransferase II (GLCNACT3g_EXP_2)
   Glca-GlcNac-Glca-GlcNac-Glca-Gal-Gal-Xyl-L-Ser (Protein) [Golgi] + 328.479 prot_Q3UUW7 [cytoplasm] + Uridine-5'-Diphosphate-N-Acetyl-Alpha-D-Glucosamine [Golgi] → H+ [Golgi] + (GlcNac-Glca)2-GlcNac-Glca-Gal-Gal-Xyl-L-Ser (Protein) [Golgi] + Uridine Diphosphate [Golgi]
   Genes: Extl3

99. Alpha-N-acetylglucosaminyltransferase II (GLCNACT3g_EXP_3)
   Glca-GlcNac-Glca-GlcNac-Glca-Gal-Gal-Xyl-L-Ser (Protein) [Golgi] + 256.976 prot_Q0VAW4 [cytoplasm] + Uridine-5'-Diphosphate-N-Acetyl-Alpha-D-Glucosamine [Golgi] → H+ [Golgi] + (GlcNac-Glca)2-GlcNac-Glca-Gal-Gal-Xyl-L-Ser (Protein) [Golgi] + Uridine Diphosphate [Golgi]
   Genes: Extl1

100. Alpha-N-acetylglucosaminyltransferase II (GLCNACT2g_EXP_2)
   Heparan Sulfate, Precursor 2 [Golgi] + 328.479 prot_Q3UUW7 [cytoplasm] + Uridine-5'-Diphosphate-N-Acetyl-Alpha-D-Glucosamine [Golgi] → H+ [Golgi] + GlcNac-Glca-GlcNac-Glca-Gal-Gal-Xyl-L-Ser (Protein) [Golgi] + Uridine Diphosphate [Golgi]
   Genes: Extl3

101. Alpha-N-acetylglucosaminyltransferase II (GLCNACT2g_EXP_3)
   Heparan Sulfate, Precursor 2 [Golgi] + 256.976 prot_Q0VAW4 [cytoplasm] + Uridine-5'-Diphosphate-N-Acetyl-Alpha-D-Glucosamine [Golgi] → H+ [Golgi] + GlcNac-Glca-GlcNac-Glca-Gal-Gal-Xyl-L-Ser (Protein) [Golgi] + Uridine Diphosphate [Golgi]
   Genes: Extl1

102. Alpha-N-acetylglucosaminyltransferase I, Golgi apparatus (GLCNACT1g_EXP_2)
   Chondroitin Sulfate/Heparan Sulfate Linkage Region (Glca-(Gal)2-Xyl-L-Ser (Protein)) [Golgi] + 129.323 prot_K0J1C6 [cytoplasm] + Uridine-5'-Diphosphate-N-Acetyl-Alpha-D-Glucosamine [Golgi] → H+ [Golgi] + Heparan Sulfate, Precursor 1 [Golgi] + Uridine Diphosphate [Golgi]
   Genes: Extl2

103. UDP-D-glucuronate:galactosylgalactosylxylose glucuronosyltransferase, Golgi apparatus (GLCATg_EXP_2)
   (Gal)2-Xyl-L-Ser (Protein) [Golgi] + 1.5766 prot_D3YY32 [cytoplasm] + Uridine-5'-Diphosphate-Glucuronate [Golgi] → Chondroitin Sulfate/Heparan Sulfate Linkage Region (Glca-(Gal)2-Xyl-L-Ser (Protein)) [Golgi] + H+ [Golgi] + Uridine Diphosphate [Golgi]
   Genes: B3gat2

104. UDP-D-glucuronate:galactosylgalactosylxylose glucuronosyltransferase, Golgi apparatus (GLCATg_EXP_3)
   (Gal)2-Xyl-L-Ser (Protein) [Golgi] + 3.31268 prot_A0A494B978 [cytoplasm] + Uridine-5'-Diphosphate-Glucuronate [Golgi] → Chondroitin Sulfate/Heparan Sulfate Linkage Region (Glca-(Gal)2-Xyl-L-Ser (Protein)) [Golgi] + H+ [Golgi] + Uridine Diphosphate [Golgi]
   Genes: B3gat3

105. UDP-xylose:protein xylosyltransferase, endoplasmic reticulum (XYLTer_EXP_1)
   Protein-Linked Serine Residue (Glycosaminoglycan Attachment Site) [endoplasmic_reticulum] + 820.577 prot_F8VPK6 [cytoplasm] + Uridine-5'-Diphosphate-Alpha-D-Xylose [endoplasmic_reticulum] → H+ [endoplasmic_reticulum] + Uridine Diphosphate [endoplasmic_reticulum] + Xyl-L-Ser (Protein) [endoplasmic_reticulum]
   Genes: Xylt1

106. UDP-xylose:protein xylosyltransferase, endoplasmic reticulum (XYLTer_EXP_2)
   Protein-Linked Serine Residue (Glycosaminoglycan Attachment Site) [endoplasmic_reticulum] + 740.825 prot_Q9EPL0 [cytoplasm] + Uridine-5'-Diphosphate-Alpha-D-Xylose [endoplasmic_reticulum] → H+ [endoplasmic_reticulum] + Uridine Diphosphate [endoplasmic_reticulum] + Xyl-L-Ser (Protein) [endoplasmic_reticulum]
   Genes: Xylt2